One subsystem of AGORA2 Staphylococcus aureus M1119, a genome-scale metabolic model of Staphylococcus aureus M1119, version 2.01: 4 reactions and 4 genes.

reaction | equation | compartment | EC | gene rule | PMID
Adenine Phosphoribosyltransferase | Adenine + 5-Phospho-alpha-D-ribose 1-diphosphate -> AMP + Diphosphate | cytosol | 2.4.2.7, 2.4.2.8 | U5U_RS15375 | -
Guanine Phosphoribosyltransferase | Guanine + 5-Phospho-alpha-D-ribose 1-diphosphate -> GMP + Diphosphate | cytosol | 2.4.2.22, 2.4.2.7, 2.4.2.8 | U5U_RS08955 | -
Hypoxanthine Phosphoribosyltransferase (Hypoxanthine) | Hypoxanthine + 5-Phospho-alpha-D-ribose 1-diphosphate -> IMP + Diphosphate | cytosol | 2.4.2.8 | U5U_RS08955 | -
uracil phosphoribosyltransferase | 5-Phospho-alpha-D-ribose 1-diphosphate + uracil -> Diphosphate + UMP | cytosol | 2.4.2.9 | U5U_RS12890 and (U5U_RS17800 or U5U_RS12890) | -

Subsystem: Nucleotide salvage pathway